Alternate Carbon, Levulinate Metabolism in an organism or community that the file does not name
Subsystem of carve_gram_Btheta (inestm28/BioinformaticsDissertation2022), a genome-scale metabolic model of an organism or community that the file does not name. It holds 7 reactions and 1 gene.
The model file names no subsystems; reactions are grouped by the subsystem or pathway that their identifiers have in BiGG, VMH, KEGG or MetaCyc, so a group may be only a fragment of its pathway.

1. Levulinate CoA ligase
   4 Oxopentanoate + ATP + CoA → 4 Oxopentanoyl CoA + AMP + Diphosphate  (cytosol)

2. 4 Oxopentanoyl CoA 4 dehydrogenase (NAD)
   4 Oxopentanoyl CoA + H+ + NADH → 4 Hydroxypentanoyl CoA + NAD+  (cytosol)
   Genes: WP_008762343.1

3. 4 Hydroxypentanoyl CoA kinase
   4 Hydroxypentanoyl CoA + ATP → 4 Phosphooxypentanoyl CoA + ADP + H+  (cytosol)

4. 4 (Phosphooxy pentanoyl CoA mutase
   4 Phosphooxypentanoyl CoA → 3 Pentenoyl CoA + Phosphate  (cytosol)

5. 4 (Phosphooxy pentanoyl CoA mutase
   3 Pentenoyl CoA ⇌ 2 Pentenoyl CoA  (cytosol)

6. 4 (Phosphooxy pentanoyl CoA mutase
   2 Pentenoyl CoA + H2O → 3-Hydroxypentoyl-CoA  (cytosol)

7. 4 Oxopentanoyl CoA 4 dehydrogenase (NADP)
   4 Oxopentanoyl CoA + H+ + NADPH → 4 Hydroxypentanoyl CoA + NADP+  (cytosol)
   Genes: WP_008762343.1